Miscellaneous in Enterococcus faecalis ATCC 35038
Subsystem of AGORA2 Enterococcus faecalis ATCC 35038, a genome-scale metabolic model of Enterococcus faecalis ATCC 35038, version 2.01. It holds 11 reactions and 21 genes.

1. Amide hydrolase (AMDH)
   Amide + Water <=> R total + Ammonium  (cytosol)
   Genes: (WMK_RS17305 or WMK_RS14870) or (WP_002355428.1 or WP_002367364.1 or WMK_RS05955) or WP_002397792.1 or WMK_RS06735

2. cyclic 2,3-diphosphoglycerate synthase (CSDPGS)
   2,3-bisphosphonato-D-glycerate(5-) + ATP + proton <=> ADP + Cyclic 2,3-bisphospho-D-glycerate + hydrogenphosphate  (cytosol)
   Genes: WMK_RS03910 or WP_002367570.1

3. D-Glyceraldehyde 3-phosphate phosphatase (GLYALDPP)
   L-arginine + Glyceraldehyde 3-phosphate <=> proton + L-N2-(2-Carboxyethyl)arginine + hydrogenphosphate  (cytosol)
   Genes: WP_002356562.1 or WMK_RS08730 or WP_002357969.1 or WMK_RS14995

4. Carboxylic Acid Dissociation (H2CO3D), EC 4.2.1.1
   Carbon dioxide + Water <=> proton + Bicarbonate  (cytosol)
   Genes: WP_002414038.1

5. alcohol:NAD+ oxidoreductase (OHNADOR)
   2-Hydroxymethylnaphthalene + Nicotinamide adenine dinucleotide <=> 2-Naphthaldehyde + proton + Nicotinamide adenine dinucleotide - reduced  (cytosol)
   Genes: WP_002378260.1 or WMK_RS11805 or WP_002388614.1 or WMK_RS07310 or WMK_RS10895

6. alcohol:NAD+ oxidoreductase (OHOR)
   1-Hydroxymethylnaphthalene + Nicotinamide adenine dinucleotide <=> 1-Naphthaldehyde + proton + Nicotinamide adenine dinucleotide - reduced  (cytosol)
   Genes: WMK_RS07310 or WMK_RS10895 or WMK_RS11805 or WP_002388614.1 or WP_002378260.1

7. primary_alcohol:NAD+ oxidoreductase (POHNADOR)
   Primary alcohol + Nicotinamide adenine dinucleotide <=> Aldehyde + proton + Nicotinamide adenine dinucleotide - reduced  (cytosol)
   Genes: WMK_RS07310 or WMK_RS10895 or WP_002388614.1 or WMK_RS11805 or WP_002378260.1

8. [Acetyl-CoA carboxylase] phosphate phosphohydrolase (PPH)
   [Acetyl-CoA carboxylase] phosphate + Water <=> [Acetyl-CoA carboxylase] + proton + hydrogenphosphate  (cytosol)
   Genes: WP_002385238.1

9. Secondary_alcohol:NAD+ oxidoreductase (SOHOR)
   Secondary alcohol + Nicotinamide adenine dinucleotide <=> proton + Ketone + Nicotinamide adenine dinucleotide - reduced  (cytosol)
   Genes: WP_002378260.1 or WMK_RS11805 or WP_002388614.1 or WMK_RS07310 or WMK_RS10895

10. CTP:D-Tagatose 6-Phosphate 1-Phosphotransferase (r0610)
   D-tagatofuranose 6-phosphate(2-) + CTP <=> D-tagatofuranose 1,6-bisphosphate(4-) + CDP + proton  (cytosol)
   Genes: WMK_RS06575

11. ITP:D-Tagatose 6-Phosphate 1-Phosphotransferase (r0611)
   D-tagatofuranose 6-phosphate(2-) + ITP(3-) <=> D-tagatofuranose 1,6-bisphosphate(4-) + proton + IDP(3-)  (cytosol)
   Genes: WMK_RS06575

Genes: WMK_RS17305, WMK_RS14870, WP_002355428.1, WP_002367364.1, WMK_RS05955, WP_002397792.1, WMK_RS06735, WMK_RS03910, WP_002367570.1, WP_002356562.1, WMK_RS08730, WP_002357969.1, WMK_RS14995, WP_002414038.1, WP_002378260.1, WMK_RS11805, WP_002388614.1, WMK_RS07310, WMK_RS10895, WP_002385238.1, WMK_RS06575